Acinetobacter_sp._ADP1_SEED_model (yw595/SEED): Glycolysis and Gluconeogenesis
Organism: Acinetobacter baylyi ADP1
6 reactions and 6 genes.

1. 2-Phospho-D-glycerate hydro-lyase, EC 4.2.1.11
   2-Phospho-D-glycerate <=> H2O + Phosphoenolpyruvate  (cytosol)
   Genes: peg.1908

2. D-Fructose-1,6-bisphosphate 1-phosphohydrolase, EC 3.1.3.11
   H2O + D-fructose-1,6-bisphosphate => Phosphate + H+ + D-fructose-6-phosphate  (cytosol)
   Genes: peg.2398

3. 2-Phospho-D-glycerate 2,3-phosphomutase, EC 5.4.2.4
   2-Phospho-D-glycerate <=> 3-Phosphoglycerate  (cytosol)
   Genes: peg.529

4. ATP:3-phospho-D-glycerate 1-phosphotransferase, EC 2.7.2.3
   ATP + H+ + 3-Phosphoglycerate <=> ADP + 1,3-Bisphospho-D-glycerate  (cytosol)
   Genes: peg.1839

5. D-Glyceraldehyde-3-phosphate:NAD+ oxidoreductase(phosphorylating), EC 1.2.1.13
   NAD + Phosphate + Glyceraldehyde3-phosphate <=> NADH + 1,3-Bisphospho-D-glycerate  (cytosol)
   Genes: peg.324

6. D-Glyceraldehyde-3-phosphate:NADP+ oxidoreductase(phosphorylating), EC 1.2.1.12
   NADPH + 1,3-Bisphospho-D-glycerate => NADP + Phosphate + Glyceraldehyde3-phosphate  (cytosol)
   Genes: peg.2344

Genes: peg.324, peg.1908, peg.2398, peg.529, peg.2344, peg.1839